1 2 Propanediol Catabolism in an organism or community that the file does not name
Subsystem of lane121s003979_bin.1.s (franciscozorrilla/soil_auxo), a genome-scale metabolic model of an organism or community that the file does not name. It holds 3 reactions and 1 gene.
The model file names no subsystems; reactions are grouped by the subsystem or pathway that their identifiers have in BiGG, VMH, KEGG or MetaCyc, so a group may be only a fragment of its pathway.

1. R Propane 1 2 diol dehydratase
   (R)-Propane-1,2-diol => H2O + Propanal  (cytosol)

2. Alcohol dehydrogenase Propanal, EC 1.1.1.1, 1.1.1.2, 1.1.1.202, 1.1.1.21, 1.1.1.51
   H+ + Nicotinamide adenine dinucleotide - reduced + Propanal <=> Nicotinamide adenine dinucleotide + 1-Propanol  (cytosol)

3. Methylmalonate-semialdehyde dehydrogenase (propanol), EC 1.2.1.87
   Coenzyme A + Nicotinamide adenine dinucleotide + Propanal => H+ + Nicotinamide adenine dinucleotide - reduced + Propanoyl-CoA  (cytosol)
   Genes: NODE_9_length_197135_cov_97_784292_105